One carbon pool by folate in Clostridium sp. CAG:921
Subsystem of 1262847.0 (lanl/friendlyNets), a genome-scale metabolic model of Clostridium sp. CAG:921. It holds 6 reactions and 2 genes.
The model file names no subsystems; reactions are grouped by the subsystem or pathway that their identifiers have in BiGG, VMH, KEGG or MetaCyc, so a group may be only a fragment of its pathway.

1. 5,10-methylenetetrahydrofolate:NADP+ oxidoreductase, EC 1.5.1.5
   5-10-Methylenetetrahydrofolate + NADP <-> 5-10-Methenyltetrahydrofolate + NADPH  (cytosol)
   Genes: CCY71306.1

2. 5,10-Methenyltetrahydrofolate 5-hydrolase(decyclizing), EC 3.5.4.9
   H2O + 5-10-Methenyltetrahydrofolate <-> 10-Formyltetrahydrofolate + H+  (cytosol)
   Genes: CCY71306.1

3. 5-methyltetrahydrofolate:NADP+ oxidoreductase, EC 1.5.1.20
   NADPH + H+ + 5-10-Methylenetetrahydrofolate -> NADP + 5-Methyltetrahydrofolate  (cytosol)

4. Dihydrofolate:NADP+ oxidoreductase, EC 1.5.1.3
   Folate + NADPH + H+ -> Dihydrofolate + NADP  (cytosol)

5. 5,6,7,8-Tetrahydrofolate:NADP+ oxidoreductase, EC 1.5.1.3
   NADPH + H+ + Dihydrofolate -> NADP + Tetrahydrofolate  (cytosol)

6. Formate:tetrahydrofolate ligase (ADP-forming), EC 6.3.4.3
   Tetrahydrofolate + ATP + Formate -> ADP + Phosphate + 10-Formyltetrahydrofolate  (cytosol)
   Genes: CCY71994.1